A KEGG organism pathway
Organism: Chitinophaga sp. 180180018-2 (Prokaryotes > Bacteria > Bacteroidota > Chitinophaga)
The steps and any description are KEGG's general ones. This genome's genes are matched to them by orthology.
Only part of this genome's gene assignments is listed here.

[Reactions]
  Sulfate => Adenylyl sulfate. ATP + Sulfate <=> Diphosphate + Adenylyl sulfate (R00529, EC 2.7.7.4). Catalysed by sulfate adenylyltransferase subunit 2: cysD (UNH65_03290).

Name of this pathway: Sulfur cycle - Chitinophaga sp. 180180018-2
KEGG pathway chii01320
Class: Pathway map
